Pantothenate and CoA biosynthesis in Yarrowia lipolytica (strain CLIB 122 / E 150)
Subsystem of Path2Models BMID000000140996, a genome-scale metabolic model of Yarrowia lipolytica (strain CLIB 122 / E 150). It holds 19 reactions and 16 genes.
The model assigns no subsystems; reactions are grouped by the KEGG pathway of their KEGG reaction, so a group may be only a fragment of its pathway. Arrows are two-way because the pipeline did not curate directions.

reaction | equation | compartment | EC | gene rule | PMID
pyruvate:pyruvate acetaldehydetransferase (decarboxylating) | H(+) + 2 pyruvate <-> CO(2) + 2-acetyllactate | intracellular | 2.2.1.6, 4.1.3.18 | YALI0C00253g or YALI0C09636g | -
2,3-Dihydroxy-3-methylbutanoate:NADP+ oxidoreductase (isomerizing) | H(+) + 2-acetyllactate + NADPH <-> NADP(+) + 2,3-dihydroxy-3-methylbutanoate | intracellular | 1.1.1.86 | YALI0D03135g | -
2,3-Dihydroxy-3-methylbutanoate hydro-lyase | 2,3-dihydroxy-3-methylbutanoate <-> H2O + 3-methyl-2-oxobutanoate | intracellular | 4.2.1.9 | YALI0C23408g | -
L-Valine:2-oxoglutarate aminotransferase | 3-methyl-2-oxobutanoate + L-glutamate <-> L-valine zwitterion + 2-oxoglutarate | intracellular | 2.6.1.42, 2.6.1.6 | YALI0D01265g | -
5,10-Methylenetetrahydrofolate:3-methyl-2-oxobutanoate hydroxymethyltransferase | (6R)-5,10-methylenetetrahydrofolate + H2O + 3-methyl-2-oxobutanoate <-> (6S)-5,6,7,8-tetrahydrofolate + 2-dehydropantoate | intracellular | 2.1.2.11 | YALI0B18898g | -
(R)-Pantoate:NADP+ 2-oxidoreductase | H(+) + NADPH + 2-dehydropantoate <-> NADP(+) + (R)-pantoate | intracellular | 1.1.1.169 | YALI0F20900g | -
(R)-Pantoate:beta-alanine ligase (AMP-forming) | H(+) + diphosphate(3-) + AMP + (R)-pantothenate <-> beta-alanine zwitterion + ATP + (R)-pantoate | intracellular | 6.3.2.1 | YALI0B06006g | -
L-aspartate 1-carboxy-lyase (beta-alanine-forming) | H(+) + L-aspartate(1-) <-> CO(2) + beta-alanine zwitterion | intracellular | 4.1.1.11, 4.1.1.15 | YALI0C16753g or YALI0F08415g | -
Pantothenate amidohydrolase | H2O + (R)-pantothenate <-> beta-alanine zwitterion + (R)-pantoate | intracellular | 3.5.1.22 | YALI0B06006g | -
N-[(R)-4'-Phosphopantothenoyl]-L-cysteine carboxy-lyase | H(+) + N-[(R)-4-phosphonatopantothenoyl]-L-cysteinate <-> CO(2) + D-pantetheine 4'-phosphate | intracellular | 4.1.1.36 | YALI0E06413g | -
ATP:pantothenate 4'-phosphotransferase | H(+) + D-pantetheine 4'-phosphate + ADP <-> pantetheine + ATP | intracellular | 2.7.1.33, 2.7.1.34 | YALI0D25476g | -
ATP:pantetheine-4'-phosphate adenylyltransferase | H(+) + ATP + D-pantetheine 4'-phosphate <-> diphosphate(3-) + 3'-dephospho-CoA(2-) | intracellular | 2.7.7.3 | YALI0D19426g | -
ATP:dephospho-CoA 3'-phosphotransferase | H(+) + CoA + ADP <-> ATP + 3'-dephospho-CoA(2-) | intracellular | 2.7.1.24 | YALI0F09625g | -
Dephospho-CoA nucleotidohydrolase | H2O + 3'-dephospho-CoA(2-) <-> 2 H(+) + AMP + D-pantetheine 4'-phosphate | intracellular | 3.6.1.9 | YALI0D19426g | -
(R)-4'-Phosphopantothenate:L-cysteine ligase | H(+) + diphosphate(3-) + AMP + N-[(R)-4-phosphonatopantothenoyl]-L-cysteinate <-> ATP + (R)-4'-phosphopantothenate + L-cysteine zwitterion | intracellular | 6.3.2.5 | YALI0C06996g | -
(R)-4'-Phosphopantothenate:L-cysteine ligase | (R)-4'-phosphopantothenate + L-cysteine zwitterion + CTP(3-) <-> H(+) + diphosphate(3-) + CMP + N-[(R)-4-phosphonatopantothenoyl]-L-cysteinate | intracellular | 6.3.2.5 | YALI0C06996g | -
ATP:pantothenate 4'-phosphotransferase | H(+) + N-[(R)-4-phosphonatopantothenoyl]-L-cysteinate + ADP <-> ATP + N-[(R)-pantothenoyl]-L-cysteinate | intracellular | 2.7.1.33 | YALI0D25476g | -
ATP:pantothenate 4'-phosphotransferase | H(+) + (R)-4'-phosphopantothenate + ADP <-> ATP + (R)-pantothenate | intracellular | 2.7.1.33 | YALI0D25476g | -
CoA:apo-[acyl-carrier-protein] pantetheinephosphotransferase | CoA + apo-[acyl-carrier protein] <-> adenosine 3',5'-bisphosphate + holo-[acyl-carrier protein] | intracellular | 2.7.8.-, 2.7.8.7 | YALI0E09306g | -